Phosphatidylcholine Biosynthesis PC(22:2(13Z,16Z)/20:0) (SMP0014865, PW015736)

Organism: Homo sapiens
Category: Metabolic

Summary:
Phosphatidylcholines (PC) are a class of phospholipids that incorporate a phosphocholine headgroup into a diacylglycerol backbone. They are the most abundant phospholipid in eukaryotic cell membranes and has both structural and signalling roles. In eukaryotes, there exist two phosphatidylcholine biosynthesis pathways: the Kennedy pathway and the methylation pathway. The Kennedy pathway begins with the direct phosphorylation of free choline into phosphocholine followed by conversion into CDP-choline and subsequently phosphatidylcholine. It is the major synthesis route in animals. The methylation pathway involves the 3 successive methylations of phosphatidylethanolamine to form phosphatidylcholine. The first reaction of the Kennedy pathway involves the cytosol-localized enzyme choline/ethanolamine kinase catalyzing the conversion of choline into phosphocholine. Second, choline-phosphate cytidylyltransferase, localized to the endoplasmic reticulum membrane, catalyzes the conversion of phosphocholine to CDP-choline. Last, choline/ethanolaminephosphotransferase catalyzes phosphatidylcholine biosynthesis from CDP-choline. It requires either magnesium or manganese ions as cofactors. A parallel Kennedy pathway forms phosphatidylethanolamine from ethanolamine - the only difference being a different enzyme, ethanolamine-phosphate cytidylyltransferase, catalyzing the second step. Phosphatidylethanolamine is also synthesized from phosphatidylserine in the mitochondrial membrane by phosphatidylserine decarboxylase. Phosphatidylethanolamine funnels into the methylation pathway in which phosphatidylethanolamine N-methyltransferase (PEMT) then catalyzes three sequential N-methylation steps to convert phosphatidylethanolamine to phosphatidylcholine. PEMT uses S-adenosyl-L-methionine as a methyl donor.

Proteins:
Phosphatidylethanolamine N-methyltransferase (PEMT, Q9UBM1); Phosphatidylserine decarboxylase proenzyme (PISD, Q9UG56); Ethanolamine-phosphate cytidylyltransferase (PCYT2, Q99447); Choline/ethanolaminephosphotransferase 1 (CEPT1, Q9Y6K0); Choline kinase alpha (CHKA, P35790); Choline-phosphate cytidylyltransferase A (PCYT1A, P49585)

Metabolites:
Adenosine diphosphate; Adenosine triphosphate; CDP-Choline; CDP-Ethanolamine; Carbon dioxide; Choline; Cytidine monophosphate; Cytidine triphosphate; DG(22:2(13Z,16Z)/20:0/0:0); Ethanolamine; Hydrogen Ion; O-Phosphoethanolamine; PC(22:2(13Z,16Z)/20:0); PE(22:2(13Z,16Z)/20:0); PE-NMe(22:2(13Z,16Z)/20:0); PE-NMe2(22:2(13Z,16Z)/20:0); PS(22:2(13Z,16Z)/20:0); Phosphorylcholine; Pyrophosphate; S-Adenosylhomocysteine; S-Adenosylmethionine

Steps:
1. PS(22:2(13Z,16Z)/20:0) => PE(22:2(13Z,16Z)/20:0) + Carbon dioxide; catalysed by Phosphatidylserine decarboxylase proenzyme (PISD)
2. PE(22:2(13Z,16Z)/20:0) + S-Adenosylmethionine => S-Adenosylhomocysteine + PE-NMe(22:2(13Z,16Z)/20:0); catalysed by Phosphatidylethanolamine N-methyltransferase (PEMT)
3. PE-NMe(22:2(13Z,16Z)/20:0) + S-Adenosylmethionine => S-Adenosylhomocysteine + PE-NMe2(22:2(13Z,16Z)/20:0); catalysed by Phosphatidylethanolamine N-methyltransferase (PEMT); EC 2.1.1.71
4. PE-NMe2(22:2(13Z,16Z)/20:0) + S-Adenosylmethionine => S-Adenosylhomocysteine + PC(22:2(13Z,16Z)/20:0); catalysed by Phosphatidylethanolamine N-methyltransferase (PEMT); EC 2.1.1.71
5. Ethanolamine + Adenosine triphosphate => Adenosine diphosphate + Hydrogen Ion + O-Phosphoethanolamine; catalysed by Choline kinase alpha (CHKA); EC 2.7.1.82
6. Cytidine triphosphate + O-Phosphoethanolamine => CDP-Ethanolamine + Pyrophosphate; catalysed by Ethanolamine-phosphate cytidylyltransferase (PCYT2); EC 2.7.7.14
7. CDP-Ethanolamine + DG(22:2(13Z,16Z)/20:0/0:0) => Cytidine monophosphate + PE(22:2(13Z,16Z)/20:0); catalysed by Choline/ethanolaminephosphotransferase 1 (CEPT1)
8. Choline + Adenosine triphosphate => Adenosine diphosphate + Phosphorylcholine; catalysed by Choline kinase alpha (CHKA)
9. Cytidine triphosphate + Phosphorylcholine => CDP-Choline + Pyrophosphate; catalysed by Choline-phosphate cytidylyltransferase A (PCYT1A); EC 2.7.7.15
10. DG(22:2(13Z,16Z)/20:0/0:0) + CDP-Choline => Cytidine monophosphate + Hydrogen Ion + PC(22:2(13Z,16Z)/20:0); catalysed by Choline/ethanolaminephosphotransferase 1 (CEPT1)

References:
PMID 19915674, PMID 22791820, PMID 10893425, PMID 24387990, PMID 24387991, PMID 7918629, PMID 9083101, PMID 14702039